ecoli_ac (vandanparmar/PartIIIProject): Threonine and Lysine Metabolism
Organism: an organism or community that the file does not name
17 reactions.
The model file names no subsystems; reactions are grouped by the subsystem or pathway that their identifiers have in BiGG, VMH, KEGG or MetaCyc, so a group may be only a fragment of its pathway.

1. Aspartate kinase, EC 2.7.2.4
   ATP C10H12N5O13P3 + asp-L ⇌ ADP C10H12N5O10P2 + 4-Phospho-L-aspartate  (cytosol)

2. Aspartate-semialdehyde dehydrogenase, EC 1.2.1.11
   Phosphate + NADP+ + L-Aspartate 4-semialdehyde ⇌ H+ + NADPH + 4-Phospho-L-aspartate  (cytosol)

3. L-allo-threonine dehydrogenase, EC 1.1.1.381
   NADP+ + athr-L ⇌ H+ + NADPH + L-2-Amino-3-oxobutanoate  (cytosol)

4. L-2-amino-3-oxobutanoate decarboxylation (spontaneous), EC 1.1.1.381
   H+ + L-2-Amino-3-oxobutanoate → CO2 + Aminoacetone  (cytosol)

5. Aminopropanol dehydrogenase reversible, EC 1.1.1.75, 2.3.1.37
   H+ + NADH + Aminoacetone ⇌ NAD+ + 1-Aminopropan-2-ol  (cytosol)

6. Homoserine dehydrogenase (NADPH), EC 1.1.1.3
   NADP+ + hom-L ⇌ H+ + NADPH + L-Aspartate 4-semialdehyde  (cytosol)

7. Dihydrodipicolinate synthase
   Pyruvate + L-Aspartate 4-semialdehyde → 2 H2O + H+ + 2,3-Dihydrodipicolinate  (cytosol)

8. Dihydrodipicolinate reductase (NADPH), EC 1.3.1.26
   H+ + NADPH + 2,3-Dihydrodipicolinate → NADP+ + 2,3,4,5-Tetrahydrodipicolinate  (cytosol)

9. Tetrahydrodipicolinate succinylase, EC 2.3.1.117
   H2O + Succinyl-CoA + 2,3,4,5-Tetrahydrodipicolinate → CoA + N-Succinyl-2-L-amino-6-oxoheptanedioate  (cytosol)

10. Succinyldiaminopimelate transaminase, EC 2.6.1.17
   2-Oxoglutarate + N-Succinyl-LL-2,6-diaminoheptanedioate ⇌ glu-L + N-Succinyl-2-L-amino-6-oxoheptanedioate  (cytosol)

11. Homoserine kinase, EC 2.7.1.39
   ATP C10H12N5O13P3 + hom-L → ADP C10H12N5O10P2 + H+ + O-Phospho-L-homoserine  (cytosol)

12. Threonine synthase, EC 4.2.3.1
   H2O + O-Phospho-L-homoserine → Phosphate + thr-L  (cytosol)

13. Phospho-L-threonine phosphatase (periplasmic), EC 3.1.3
   H2O + L-Threonine O-3-phosphate → Phosphate + thr-L  (periplasm)

14. Succinyl-diaminopimelate desuccinylase, EC 3.5.1.18
   H2O + N-Succinyl-LL-2,6-diaminoheptanedioate → Succinate + 26dap-LL  (cytosol)

15. Diaminopimelate epimerase, EC 5.1.1.7
   26dap-LL ⇌ Meso-2,6-Diaminoheptanedioate  (cytosol)

16. Diaminopimelate decarboxylase, EC 4.1.1.20
   H+ + Meso-2,6-Diaminoheptanedioate → CO2 + lys-L  (cytosol)

17. Lysine decarboxylase, EC 4.1.1.18
   H+ + lys-L → CO2 + 1,5-Diaminopentane  (cytosol)